Aromatic Compounds Degradation, Nicotinic acid pathway in an organism or community that the file does not name
Subsystem of 17428 (SBRG/Pseudomonas_putida_GEMs), a genome-scale metabolic model of an organism or community that the file does not name. It holds 6 reactions and 7 genes.
The model file names no subsystems; reactions are grouped by the subsystem or pathway that their identifiers have in BiGG, VMH, KEGG or MetaCyc, so a group may be only a fragment of its pathway.

1. Nicotinic acid 6 Hydroxylase
   Nicotinate + 0.5 O2 -> 6-Hydroxynicotinate  (cytosol)
   Genes: PP_3947 and PP_3948

2. 6 hydroxynicotinic acid monooxygenase, EC 1.14.13.114
   6-Hydroxynicotinate + 2 H+ + NADH + O2 -> CO2 + 2,5-Dihydroxypyridine + H2O + NAD+  (cytosol)
   Genes: PP_3944

3. 2 5 dihydroxypyridine dioxygenase, EC 1.13.11.9
   2,5-Dihydroxypyridine + O2 -> H+ + N-Formyl maleamic acid  (cytosol)
   Genes: nicX [PP_3945]

4. N Formyl maleate deformylase, EC 3.5.1.106
   H2O + N-Formyl maleamic acid -> Formate + H+ + Maleamate  (cytosol)
   Genes: PP_3943

5. Pyrazinamidase, EC 3.5.1.107
   H2O + Maleamate -> Maleate + Ammonium  (cytosol)
   Genes: PP_3941

6. Maleate cis trans isomerase, EC 5.2.1.1
   Maleate <-> Fumarate  (cytosol)
   Genes: nicE [PP_3942]